biotin biosynthesis I in an organism or community that the file does not name
Subsystem of Glutamicibacter_sp_S1_bc1_testmultiplegenomes (TheMEMOLab/SalmonMicrobialGenomeAtlas_SMGA), a genome-scale metabolic model of an organism or community that the file does not name. It holds 4 reactions and 4 genes.
The model file names no subsystems; reactions are grouped by the subsystem or pathway that their identifiers have in BiGG, VMH, KEGG or MetaCyc, so a group may be only a fragment of its pathway.

1. biotin synthase, EC 2.8.1.6
   2 S-Adenosyl-L-methionine + L-Cysteine + Dethiobiotin => 2 L-Methionine + L-Alanine + Biotin + 2 5'-Deoxyadenosine  (cytosol)
   Genes: Glutamicibacter_sp._S1_bc1__testmultiplegenomes.RAST.CDS.2915

2. 3 oxo pimeloyl acp methyl ester reductase, EC 1.1.1.100
   H+ + NADPH + 3-Ketopimeloyl-ACP-methyl-esters <=> NADP+ + 3-hydroxypimeloyl-ACP-methyl-esters  (cytosol)
   Genes: Glutamicibacter_sp._S1_bc1__testmultiplegenomes.RAST.CDS.3727

3. 3 oxo glutaryl acp methyl ester synthase
   Malonyl-[acyl-carrier protein] + Malonyl-acp-methyl-ester <=> CO2 + ACP + 3-Ketoglutaryl-ACP-methyl-ester  (cytosol)
   Genes: Glutamicibacter_sp._S1_bc1__testmultiplegenomes.RAST.CDS.3125 or Glutamicibacter_sp._S1_bc1__testmultiplegenomes.RAST.CDS.3664

4. 3 oxo glutaryl acp methyl ester reductase, EC 1.1.1.100
   H+ + NADPH + 3-Ketoglutaryl-ACP-methyl-ester <=> NADP+ + 3-Hydroxyglutaryl-ACP-methyl-ester  (cytosol)
   Genes: Glutamicibacter_sp._S1_bc1__testmultiplegenomes.RAST.CDS.3727

Genes: Glutamicibacter_sp._S1_bc1__testmultiplegenomes.RAST.CDS.2915, Glutamicibacter_sp._S1_bc1__testmultiplegenomes.RAST.CDS.3727, Glutamicibacter_sp._S1_bc1__testmultiplegenomes.RAST.CDS.3125, Glutamicibacter_sp._S1_bc1__testmultiplegenomes.RAST.CDS.3664